# Carbon metabolism - Hoeflea sp. IMCC20628
KEGG pathway hoe01200
Organism: Hoeflea sp. IMCC20628 (Prokaryotes > Bacteria > Alphaproteobacteria > Hoeflea)
Derived from the reference map by orthology, which does not show that the pathway is active here.
Class: Pathway map

Carbon metabolism is the most basic aspect of life. This map presents an overall view of central carbon metabolism, where the number of carbons is shown for each compound denoted by a circle, excluding a cofactor (CoA, CoM, THF, or THMPT) that is replaced by an asterisk. The map contains carbon utilization pathways of glycolysis (map00010), pentose phosphate pathway (map00030), and citrate cycle (map00020), and six known carbon fixation pathways (map00710 and map00720) as well as some pathways of methane metabolism (map00680). The six carbon fixation pathways are: (1) reductive pentose phosphate cycle (Calvin cycle) in plants and cyanobacteria that perform oxygenic photosynthesis, (2) reductive citrate cycle in photosynthetic green sulfur bacteria and some chemolithoautotrophs, (3) 3-hydroxypropionate bi-cycle in photosynthetic green nonsulfur bacteria, two variants of 4-hydroxybutyrate pathways in Crenarchaeota called (4) hydroxypropionate-hydroxybutyrate cycle and (5) dicarboxylate-hydroxybutyrate cycle, and (6) reductive acetyl-CoA pathway in methanogenic bacteria.

[Pentose phosphate pathway (Pentose phosphate cycle) (module M00004, complete in this genome)]
(1) beta-D-Glucose 6-phosphate => D-Glucono-1,5-lactone 6-phosphate. beta-D-Glucose 6-phosphate + NADP+ <=> D-Glucono-1,5-lactone 6-phosphate + NADPH + H+ (R02736, EC 1.1.1.363, 1.1.1.49). Catalysed by glucose-6-phosphate 1-dehydrogenase: IMCC20628_03413. Alternatively: beta-D-Glucose 6-phosphate + NAD+ <=> D-Glucono-1,5-lactone 6-phosphate + NADH + H+ (R10907, EC 1.1.1.363). Catalysed by glucose-6-phosphate 1-dehydrogenase: IMCC20628_03413.
(2) D-Glucono-1,5-lactone 6-phosphate => 6-Phospho-D-gluconate. D-Glucono-1,5-lactone 6-phosphate + H2O <=> 6-Phospho-D-gluconate (R02035, EC 3.1.1.31). Catalysed by 6-phosphogluconolactonase: IMCC20628_03414; 6-phosphogluconolactonase: IMCC20628_00517.
(3) 6-Phospho-D-gluconate => D-Ribulose 5-phosphate. 6-Phospho-D-gluconate + NADP+ <=> D-Ribulose 5-phosphate + CO2 + NADPH + H+ (R01528, EC 1.1.1.44). Catalysed by 6-phosphogluconate dehydrogenase: IMCC20628_01224. Alternatively: 6-Phospho-D-gluconate + NAD+ <=> D-Ribulose 5-phosphate + CO2 + NADH + H+ (R10221, EC 1.1.1.343). Catalysed by 6-phosphogluconate dehydrogenase: IMCC20628_01224.
(4) D-Ribulose 5-phosphate <=> D-Xylulose 5-phosphate (R01529, EC 5.1.3.1). Catalysed by ribulose-phosphate 3-epimerase: IMCC20628_03345.
(5) From the product of step 3: D-Ribulose 5-phosphate <=> D-Ribose 5-phosphate. D-Ribose 5-phosphate <=> D-Ribulose 5-phosphate (R01056, EC 5.3.1.6). Catalysed by ribose 5-phosphate isomerase A: IMCC20628_01524.
(6) D-Ribose 5-phosphate + D-Xylulose 5-phosphate <=> Sedoheptulose 7-phosphate + D-Glyceraldehyde 3-phosphate. Sedoheptulose 7-phosphate + D-Glyceraldehyde 3-phosphate <=> D-Ribose 5-phosphate + D-Xylulose 5-phosphate (R01641, EC 2.2.1.1). Catalysed by transketolase: IMCC20628_00417, IMCC20628_02264, IMCC20628_02265.
(7) Sedoheptulose 7-phosphate + D-Glyceraldehyde 3-phosphate <=> D-Erythrose 4-phosphate + D-Fructose 6-phosphate (R08575, EC 2.2.1.2). Catalysed by transaldolase: IMCC20628_04412.
(8) D-Erythrose 4-phosphate + D-Xylulose 5-phosphate <=> D-Fructose 6-phosphate + D-Glyceraldehyde 3-phosphate. D-Fructose 6-phosphate + D-Glyceraldehyde 3-phosphate <=> D-Erythrose 4-phosphate + D-Xylulose 5-phosphate (R01067, EC 2.2.1.1). Catalysed by transketolase: IMCC20628_00417, IMCC20628_02264, IMCC20628_02265.
(9) D-Fructose 6-phosphate <=> alpha-D-Glucose 6-phosphate. alpha-D-Glucose 6-phosphate <=> D-Fructose 6-phosphate (R13199, EC 5.3.1.9). Catalysed by glucose-6-phosphate isomerase: IMCC20628_03664.
(10) alpha-D-Glucose 6-phosphate <=> beta-D-Glucose 6-phosphate (R02739, EC 5.3.1.9). Catalysed by glucose-6-phosphate isomerase: IMCC20628_03664.

[Glycolysis (Embden-Meyerhof pathway), glucose => pyruvate (module M00001, complete in this genome)]
(1) alpha-D-Glucose => alpha-D-Glucose 6-phosphate. ATP + alpha-D-Glucose <=> ADP + alpha-D-Glucose 6-phosphate (R01786, EC 2.7.1.2). Catalysed by glucokinase: IMCC20628_03938.
(2) alpha-D-Glucose 6-phosphate <=> D-Fructose 6-phosphate. Reaction R13199 (IMCC20628_03664), as in step 9 of module M00004.
(3) D-Fructose 6-phosphate => D-Fructose 1,6-bisphosphate. ATP + D-Fructose 6-phosphate <=> ADP + D-Fructose 1,6-bisphosphate (R00756, EC 2.7.1.11). Catalysed by 6-phosphofructokinase 2: IMCC20628_01466.
(4) D-Fructose 1,6-bisphosphate <=> Glycerone phosphate + D-Glyceraldehyde 3-phosphate (R01068, EC 4.1.2.13). Catalysed by fructose-bisphosphate aldolase, class I: IMCC20628_00413; fructose-bisphosphate aldolase, class II: IMCC20628_01495.
(5) Glycerone phosphate <=> D-Glyceraldehyde 3-phosphate. D-Glyceraldehyde 3-phosphate <=> Glycerone phosphate (R01015, EC 5.3.1.1). Catalysed by triosephosphate isomerase (TIM): IMCC20628_02105.
(6) D-Glyceraldehyde 3-phosphate <=> 3-Phospho-D-glyceroyl phosphate. D-Glyceraldehyde 3-phosphate + Orthophosphate + NAD+ <=> 3-Phospho-D-glyceroyl phosphate + NADH + H+ (R01061, EC 1.2.1.12, 1.2.1.59). Catalysed by glyceraldehyde 3-phosphate dehydrogenase (phosphorylating): IMCC20628_00416; glyceraldehyde-3-phosphate dehydrogenase (NAD(P)+) (phosphorylating): IMCC20628_04816. Alternatively: D-Glyceraldehyde 3-phosphate + Orthophosphate + NADP+ <=> 3-Phospho-D-glyceroyl phosphate + NADPH + H+ (R01063, EC 1.2.1.59). Catalysed by glyceraldehyde-3-phosphate dehydrogenase (NAD(P)+) (phosphorylating): IMCC20628_04816.
(7) 3-Phospho-D-glyceroyl phosphate <=> 3-Phospho-D-glycerate. ATP + 3-Phospho-D-glycerate <=> ADP + 3-Phospho-D-glyceroyl phosphate (R01512, EC 2.7.2.3). Catalysed by phosphoglycerate kinase: IMCC20628_00414.
(8) 3-Phospho-D-glycerate <=> 2-Phospho-D-glycerate. 2-Phospho-D-glycerate <=> 3-Phospho-D-glycerate (R01518, EC 5.4.2.11). Catalysed by 2,3-bisphosphoglycerate-dependent phosphoglycerate mutase: IMCC20628_03935.
(9) 2-Phospho-D-glycerate <=> Phosphoenolpyruvate. 2-Phospho-D-glycerate <=> Phosphoenolpyruvate + H2O (R00658, EC 4.2.1.11). Catalysed by enolase 1/2/3: IMCC20628_02093.
(10) Phosphoenolpyruvate => Pyruvate. ATP + Pyruvate <=> ADP + Phosphoenolpyruvate (R00200, EC 2.7.1.40). Catalysed by pyruvate kinase: IMCC20628_00386, IMCC20628_00617.

[Citrate cycle (TCA cycle, Krebs cycle) (module M00009, complete in this genome)]
(1) Acetyl-CoA + Oxaloacetate <=> Citrate. Citrate + CoA <=> Acetyl-CoA + H2O + Oxaloacetate (R00351, EC 2.3.3.1). Catalysed by citrate synthase: IMCC20628_02121.
(2) Citrate => Isocitrate. Citrate <=> cis-Aconitate + H2O (R01325, EC 4.2.1.3). Catalysed by aconitate hydratase A / 2-methylisocitrate dehydratase: IMCC20628_04333. Then: Isocitrate <=> cis-Aconitate + H2O (R01900, EC 4.2.1.3). Catalysed by aconitate hydratase A / 2-methylisocitrate dehydratase: IMCC20628_04333. Alternatively: Citrate <=> Isocitrate (R01324, EC 4.2.1.3). Catalysed by aconitate hydratase A / 2-methylisocitrate dehydratase: IMCC20628_04333.
(3) Isocitrate => 2-Oxoglutarate. Isocitrate + NADP+ <=> Oxalosuccinate + NADPH + H+ (R01899, EC 1.1.1.42). Catalysed by isocitrate dehydrogenase: IMCC20628_01578. Then: Oxalosuccinate <=> 2-Oxoglutarate + CO2 (R00268, EC 1.1.1.42). Catalysed by isocitrate dehydrogenase: IMCC20628_01578. Alternatively: Isocitrate + NADP+ <=> 2-Oxoglutarate + CO2 + NADPH + H+ (R00267, EC 1.1.1.42). Catalysed by isocitrate dehydrogenase: IMCC20628_01578.
(4) 2-Oxoglutarate + Enzyme N6-(lipoyl)lysine => [Dihydrolipoyllysine-residue succinyltransferase] S-succinyldihydrolipoyllysine. 2-Oxoglutarate + Thiamin diphosphate <=> 3-Carboxy-1-hydroxypropyl-ThPP + CO2 (R00621, EC 1.2.4.2). Catalysed by 2-oxoglutarate dehydrogenase E1 component: IMCC20628_04402. Then: 3-Carboxy-1-hydroxypropyl-ThPP + Enzyme N6-(lipoyl)lysine <=> [Dihydrolipoyllysine-residue succinyltransferase] S-succinyldihydrolipoyllysine + Thiamin diphosphate (R03316, EC 1.2.4.2). Catalysed by 2-oxoglutarate dehydrogenase E1 component: IMCC20628_04402. Alternatively: 2-Oxoglutarate + Enzyme N6-(lipoyl)lysine <=> [Dihydrolipoyllysine-residue succinyltransferase] S-succinyldihydrolipoyllysine + CO2 (R01700, EC 1.2.4.2). Catalysed by 2-oxoglutarate dehydrogenase E1 component: IMCC20628_04402.
(5) [Dihydrolipoyllysine-residue succinyltransferase] S-succinyldihydrolipoyllysine => Succinyl-CoA + Enzyme N6-(dihydrolipoyl)lysine. Succinyl-CoA + Enzyme N6-(dihydrolipoyl)lysine <=> CoA + [Dihydrolipoyllysine-residue succinyltransferase] S-succinyldihydrolipoyllysine (R02570, EC 2.3.1.61). Catalysed by 2-oxoglutarate dehydrogenase E2 component (dihydrolipoamide succinyltransferase): IMCC20628_04403.
(6) Enzyme N6-(dihydrolipoyl)lysine => Enzyme N6-(lipoyl)lysine. Enzyme N6-(dihydrolipoyl)lysine + NAD+ <=> Enzyme N6-(lipoyl)lysine + NADH + H+ (R07618, EC 1.8.1.4). Catalysed by dihydrolipoyl dehydrogenase: IMCC20628_00988, IMCC20628_02085, IMCC20628_04406.
(7) Succinyl-CoA <=> Succinate. ATP + Succinate + CoA <=> ADP + Orthophosphate + Succinyl-CoA (R00405, EC 6.2.1.5). Catalysed by succinyl-CoA synthetase alpha subunit: IMCC20628_04399; succinyl-CoA synthetase beta subunit: IMCC20628_04398.
(8) Succinate <=> Fumarate. Quinone + Succinate <=> Hydroquinone + Fumarate (R02164, EC 1.3.5.1). Catalysed by succinate dehydrogenase flavoprotein subunit: IMCC20628_04384; succinate dehydrogenase iron-sulfur subunit: IMCC20628_04386; succinate dehydrogenase cytochrome b subunit: IMCC20628_04382; succinate dehydrogenase membrane anchor subunit: IMCC20628_04383.
(9) Fumarate <=> (S)-Malate. (S)-Malate <=> Fumarate + H2O (R01082, EC 4.2.1.2). Catalysed by fumarate hydratase, class I: IMCC20628_01454; fumarate hydratase, class II: IMCC20628_03661.
(10) (S)-Malate <=> Oxaloacetate. (S)-Malate + NAD+ <=> Oxaloacetate + NADH + H+ (R00342, EC 1.1.1.37). Catalysed by malate dehydrogenase: IMCC20628_04397.

[Glyoxylate cycle (module M00012, complete in this genome)]
(1) Acetyl-CoA + Oxaloacetate <=> Citrate. Reaction R00351 (IMCC20628_02121), as in step 1 of module M00009.
(2) Citrate => cis-Aconitate. Reaction R01325 (IMCC20628_04333), as in step 2 of module M00009.
(3) cis-Aconitate => Isocitrate. Reaction R01900 (IMCC20628_04333), as in step 2 of module M00009.
(4) Isocitrate => Glyoxylate. Isocitrate <=> Succinate + Glyoxylate (R00479, EC 4.1.3.1). Catalysed by isocitrate/methylisocitrate lyase: IMCC20628_03400.
(5) Acetyl-CoA + Glyoxylate <=> (S)-Malate. (S)-Malate + CoA <=> Acetyl-CoA + H2O + Glyoxylate (R00472, EC 2.3.3.9). Catalysed by malate synthase: IMCC20628_04170.
(6) (S)-Malate <=> Oxaloacetate. Reaction R00342 (IMCC20628_04397), as in step 10 of module M00009.

[Entner-Doudoroff pathway, glucose-6P => glyceraldehyde-3P + pyruvate (module M00008, complete in this genome)]
(1) beta-D-Glucose 6-phosphate => D-Glucono-1,5-lactone 6-phosphate. Reaction R02736 (IMCC20628_03413), as in step 1 of module M00004.
(2) D-Glucono-1,5-lactone 6-phosphate => 6-Phospho-D-gluconate. Reaction R02035 (IMCC20628_03414, IMCC20628_00517), as in step 2 of module M00004.
(3) 6-Phospho-D-gluconate => 2-Dehydro-3-deoxy-6-phospho-D-gluconate. 6-Phospho-D-gluconate <=> 2-Dehydro-3-deoxy-6-phospho-D-gluconate + H2O (R02036, EC 4.2.1.12). Catalysed by phosphogluconate dehydratase: IMCC20628_03415.
(4) 2-Dehydro-3-deoxy-6-phospho-D-gluconate <=> D-Glyceraldehyde 3-phosphate + Pyruvate (R05605, EC 4.1.2.14). Catalysed by 2-dehydro-3-deoxyphosphogluconate aldolase / (4S)-4-hydroxy-2-oxoglutarate aldolase: IMCC20628_00292.

[Glycine cleavage system (module M00621, complete in this genome)]
(1) Glycine + Lipoylprotein <=> [Protein]-S8-aminomethyldihydrolipoyllysine + CO2 (R03425, EC 1.4.4.2). Catalysed by glycine cleavage system P protein (glycine dehydrogenase): IMCC20628_03375.
(2) [Protein]-S8-aminomethyldihydrolipoyllysine + Tetrahydrofolate <=> Dihydrolipoylprotein + 5,10-Methylenetetrahydrofolate + Ammonia (R04125, EC 2.1.2.10). Catalysed by glycine cleavage system T protein (aminomethyltransferase): IMCC20628_01118, IMCC20628_03373.
(3) Dihydrolipoylprotein => Lipoylprotein. Dihydrolipoylprotein + NAD+ <=> Lipoylprotein + NADH + H+ (R03815, EC 1.8.1.4). Catalysed by dihydrolipoyl dehydrogenase: IMCC20628_00988, IMCC20628_02085, IMCC20628_04406.
(4) From the substrate of step 2: Glycine + Tetrahydrofolate => Ammonia + 5,10-Methylenetetrahydrofolate. Glycine + Tetrahydrofolate + NAD+ <=> 5,10-Methylenetetrahydrofolate + Ammonia + CO2 + NADH + H+ (R01221, EC 1.4.1.27). Catalysed by glycine cleavage system P protein (glycine dehydrogenase): IMCC20628_03375; dihydrolipoyl dehydrogenase: IMCC20628_00988, IMCC20628_02085, IMCC20628_04406; glycine cleavage system T protein (aminomethyltransferase): IMCC20628_01118, IMCC20628_03373; glycine cleavage system H protein: IMCC20628_03374.

[Serine biosynthesis, glycerate-3P => serine (module M00020, complete in this genome)]
(1) 3-Phospho-D-glycerate => 3-Phosphonooxypyruvate. 3-Phospho-D-glycerate + NAD+ <=> 3-Phosphonooxypyruvate + NADH + H+ (R01513, EC 1.1.1.95). Catalysed by D-3-phosphoglycerate dehydrogenase / 2-oxoglutarate reductase: IMCC20628_00456, IMCC20628_02175, IMCC20628_03193.
(2) 3-Phosphonooxypyruvate => O-Phospho-L-serine. O-Phospho-L-serine + 2-Oxoglutarate <=> 3-Phosphonooxypyruvate + L-Glutamate (R04173, EC 2.6.1.52). Catalysed by phosphoserine aminotransferase: IMCC20628_00455.
(3) O-Phospho-L-serine => L-Serine. O-Phospho-L-serine + H2O <=> L-Serine + Orthophosphate (R00582, EC 3.1.3.3). Catalysed by phosphoserine phosphatase: IMCC20628_02600.

[Propanoyl-CoA metabolism, propanoyl-CoA => succinyl-CoA (module M00741, complete in this genome)]
(1) Propanoyl-CoA => (S)-Methylmalonyl-CoA. ATP + Propanoyl-CoA + HCO3- <=> ADP + Orthophosphate + (S)-Methylmalonyl-CoA (R01859, EC 6.4.1.3). Catalysed by propionyl-CoA carboxylase alpha subunit: IMCC20628_03710; propionyl-CoA carboxylase beta subunit: IMCC20628_03707.
(2) (S)-Methylmalonyl-CoA => (R)-Methylmalonyl-CoA. (R)-Methylmalonyl-CoA <=> (S)-Methylmalonyl-CoA (R02765, EC 5.1.99.1). Catalysed by methylmalonyl-CoA/ethylmalonyl-CoA epimerase: IMCC20628_01667.
(3) (R)-Methylmalonyl-CoA <=> Succinyl-CoA (R00833, EC 5.4.99.2). Catalysed by methylmalonyl-CoA mutase: IMCC20628_03711.

[Cysteine biosynthesis, serine => cysteine (module M00021, complete in this genome)]
(1) L-Serine => O-Acetyl-L-serine. L-Serine + Acetyl-CoA <=> O-Acetyl-L-serine + CoA (R00586, EC 2.3.1.30). Catalysed by serine O-acetyltransferase: IMCC20628_01867.
(2) O-Acetyl-L-serine + Hydrogen sulfide => L-Cysteine. O-Acetyl-L-serine + Hydrogen sulfide <=> L-Cysteine + Acetate (R00897, EC 2.5.1.47). Catalysed by cysteine synthase: IMCC20628_01743, IMCC20628_03824.

[Phosphate acetyltransferase-acetate kinase pathway, acetyl-CoA => acetate (module M00579, complete in this genome)]
(1) Acetyl-CoA <=> Acetyl phosphate. Acetyl-CoA + Orthophosphate <=> CoA + Acetyl phosphate (R00230, EC 2.3.1.8). Catalysed by phosphate acetyltransferase: IMCC20628_01313.
(2) Acetyl phosphate <=> Acetate. ATP + Acetate <=> ADP + Acetyl phosphate (R00315, EC 2.7.2.1). Catalysed by acetate kinase: IMCC20628_00272.

[CAM (Crassulacean acid metabolism), light (module M00169, complete in this genome)]
(1) (S)-Malate <=> Pyruvate + CO2. (S)-Malate + NADP+ <=> Pyruvate + CO2 + NADPH + H+ (R00216, EC 1.1.1.40). Catalysed by malate dehydrogenase (oxaloacetate-decarboxylating)(NADP+): IMCC20628_01544, IMCC20628_03798.
(2) Pyruvate => Phosphoenolpyruvate. ATP + Pyruvate + Orthophosphate <=> AMP + Phosphoenolpyruvate + Diphosphate (R00206, EC 2.7.9.1). Catalysed by pyruvate, orthophosphate dikinase: IMCC20628_02757.

[Reductive pentose phosphate cycle (Calvin cycle) (module M00165, partly present)]
(1) CO2 + D-Ribulose 1,5-bisphosphate => 3-Phospho-D-glycerate. Reaction R00024. No gene is listed for this step.
(2) 3-Phospho-D-glycerate <=> 3-Phospho-D-glyceroyl phosphate. Reaction R01512 (IMCC20628_00414), as in step 7 of module M00001.
(3) 3-Phospho-D-glyceroyl phosphate <=> D-Glyceraldehyde 3-phosphate. Reaction R01061 (IMCC20628_00416, IMCC20628_04816), as in step 6 of module M00001. Alternatively: Reaction R01063 (IMCC20628_04816), as in step 6 of module M00001.
(4) D-Glyceraldehyde 3-phosphate <=> Glycerone phosphate. Reaction R01015 (IMCC20628_02105), as in step 5 of module M00001.
(5) D-Glyceraldehyde 3-phosphate + Glycerone phosphate <=> D-Fructose 1,6-bisphosphate. Reaction R01068 (IMCC20628_00413, IMCC20628_01495), as in step 4 of module M00001.
(6) D-Fructose 1,6-bisphosphate => D-Fructose 6-phosphate. D-Fructose 1,6-bisphosphate + H2O <=> D-Fructose 6-phosphate + Orthophosphate (R00762, EC 3.1.3.11). Catalysed by fructose-1,6-bisphosphatase I: IMCC20628_02926; fructose-1,6-bisphosphatase II / sedoheptulose-1,7-bisphosphatase: IMCC20628_01812.
(7) D-Fructose 6-phosphate + D-Glyceraldehyde 3-phosphate <=> D-Erythrose 4-phosphate + D-Xylulose 5-phosphate. Reaction R01067 (IMCC20628_00417, IMCC20628_02264, IMCC20628_02265), as in step 8 of module M00004.
(8) D-Erythrose 4-phosphate + Glycerone phosphate => Sedoheptulose 1,7-bisphosphate. Sedoheptulose 1,7-bisphosphate <=> Glycerone phosphate + D-Erythrose 4-phosphate (R01829, EC 4.1.2.13). Catalysed by fructose-bisphosphate aldolase, class I: IMCC20628_00413; fructose-bisphosphate aldolase, class II: IMCC20628_01495.
(9) From the product of step 7: D-Erythrose 4-phosphate + D-Fructose 6-phosphate <=> Sedoheptulose 7-phosphate + D-Glyceraldehyde 3-phosphate. Reaction R08575 (IMCC20628_04412), as in step 7 of module M00004.
(10) From the product of step 8: Sedoheptulose 1,7-bisphosphate => Sedoheptulose 7-phosphate. Sedoheptulose 1,7-bisphosphate + H2O <=> Sedoheptulose 7-phosphate + Orthophosphate (R01845, EC 3.1.3.11, 3.1.3.37). Catalysed by fructose-1,6-bisphosphatase II / sedoheptulose-1,7-bisphosphatase: IMCC20628_01812.
(11) Sedoheptulose 7-phosphate + D-Glyceraldehyde 3-phosphate <=> D-Ribose 5-phosphate + D-Xylulose 5-phosphate. Reaction R01641 (IMCC20628_00417, IMCC20628_02264, IMCC20628_02265), as in step 6 of module M00004.
(12) D-Ribose 5-phosphate <=> D-Ribulose 5-phosphate. Reaction R01056 (IMCC20628_01524), as in step 5 of module M00004.
(13) From the product of step 11: D-Xylulose 5-phosphate <=> D-Ribulose 5-phosphate. Reaction R01529 (IMCC20628_03345), as in step 4 of module M00004.
(14) D-Ribulose 5-phosphate => D-Ribulose 1,5-bisphosphate. Reaction R01523. No gene is listed for this step.

[Ethylmalonyl pathway (module M00373, partly present)]
(1) Acetyl-CoA <=> Acetoacetyl-CoA. 2 Acetyl-CoA <=> CoA + Acetoacetyl-CoA (R00238, EC 2.3.1.16, 2.3.1.9). Catalysed by acetyl-CoA C-acetyltransferase: IMCC20628_01509, IMCC20628_02028, IMCC20628_02654, IMCC20628_03631, IMCC20628_04484.
(2) Acetoacetyl-CoA <=> (R)-3-Hydroxybutanoyl-CoA. (R)-3-Hydroxybutanoyl-CoA + NADP+ <=> Acetoacetyl-CoA + NADPH + H+ (R01977, EC 1.1.1.36). Catalysed by acetoacetyl-CoA reductase: IMCC20628_04485.
(3) (R)-3-Hydroxybutanoyl-CoA <=> Crotonoyl-CoA. (R)-3-Hydroxybutanoyl-CoA <=> Crotonoyl-CoA + H2O (R03027, EC 4.2.1.55). Catalysed by 3-hydroxybutyryl-CoA dehydratase: IMCC20628_00103.
(4) Crotonoyl-CoA => (2S)-Ethylmalonyl-CoA. Reaction R09291. No gene is listed for this step.
(5) (2S)-Ethylmalonyl-CoA <=> (2R)-Ethylmalonyl-CoA (R09979, EC 5.1.99.1). Catalysed by methylmalonyl-CoA/ethylmalonyl-CoA epimerase: IMCC20628_01667.
(6) (2R)-Ethylmalonyl-CoA => (2S)-Methylsuccinyl-CoA. Reaction R09292. No gene is listed for this step.
(7) (2S)-Methylsuccinyl-CoA => 2-Methylfumaryl-CoA. Reaction R09293. No gene is listed for this step.
(8) 2-Methylfumaryl-CoA <=> L-erythro-3-Methylmalyl-CoA. L-erythro-3-Methylmalyl-CoA <=> 2-Methylfumaryl-CoA + H2O (R05076, EC 4.2.1.148). Catalysed by 2-methylfumaryl-CoA hydratase: IMCC20628_00131.
(9) L-erythro-3-Methylmalyl-CoA <=> Propanoyl-CoA + Glyoxylate. Reaction R00934. No gene is listed for this step.
(10) Glyoxylate <=> L-Malyl-CoA. Reaction R00473. No gene is listed for this step.
(11) L-Malyl-CoA => (S)-Malate. Reaction R10612. No gene is listed for this step.
(12) From the product of step 9: Propanoyl-CoA => (S)-Methylmalonyl-CoA. Reaction R01859 (IMCC20628_03710, IMCC20628_03707), as in step 1 of module M00741.
(13) (S)-Methylmalonyl-CoA => (R)-Methylmalonyl-CoA. Reaction R02765 (IMCC20628_01667), as in step 2 of module M00741.
(14) (R)-Methylmalonyl-CoA => Succinyl-CoA. Reaction R00833 (IMCC20628_03711), as in step 3 of module M00741.

[Reductive citrate cycle (Arnon-Buchanan cycle) (module M00173, partly present)]
(1) Acetyl-CoA <=> Pyruvate. Reaction R01196 or R10866. No gene is listed for this step.
(2) Pyruvate => Phosphoenolpyruvate. ATP + Pyruvate + H2O <=> AMP + Phosphoenolpyruvate + Orthophosphate (R00199, EC 2.7.9.2). Catalysed by pyruvate, water dikinase: IMCC20628_01467. Alternatively: Reaction R00206 (IMCC20628_02757), as in step 2 of module M00169.
(3) Phosphoenolpyruvate => Oxaloacetate. Reaction R00345. No gene is listed for this step.
- Alternative to steps 2-3: Pyruvate => Oxaloacetate. ATP + Pyruvate + HCO3- <=> ADP + Orthophosphate + Oxaloacetate (R00344, EC 6.4.1.1). Catalysed by pyruvate carboxylase: IMCC20628_04480.
(4) Oxaloacetate <=> (S)-Malate. Reaction R00342 (IMCC20628_04397), as in step 10 of module M00009.
(5) (S)-Malate <=> Fumarate. Reaction R01082 (IMCC20628_01454, IMCC20628_03661), as in step 9 of module M00009.
(6) Fumarate <=> Succinate. Reaction R02164 (IMCC20628_04384, IMCC20628_04386, IMCC20628_04382, IMCC20628_04383), as in step 8 of module M00009.
(7) Succinate <=> Succinyl-CoA. Reaction R00405 (IMCC20628_04399, IMCC20628_04398), as in step 7 of module M00009.
(8) Succinyl-CoA <=> 2-Oxoglutarate. Reaction R01197. No gene is listed for this step.
(9) 2-Oxoglutarate <=> Isocitrate. Reaction R00267 (IMCC20628_01578), as in step 3 of module M00009.
(10) Isocitrate => cis-Aconitate. Reaction R01900 (IMCC20628_04333), as in step 2 of module M00009.
(11) cis-Aconitate => Citrate. Reaction R01325 (IMCC20628_04333), as in step 2 of module M00009.
(12) Citrate => (3S)-Citryl-CoA. Reaction R01322. No gene is listed for this step.
(13) (3S)-Citryl-CoA => Oxaloacetate + Acetyl-CoA. Reaction R00354. No gene is listed for this step.

[Photorespiration (module M00532, partly present)]
(1) D-Ribulose 1,5-bisphosphate => 2-Phosphoglycolate + 3-Phospho-D-glycerate. Reaction R03140. No gene is listed for this step.
(2) 2-Phosphoglycolate => Glycolate. Reaction R01334. No gene is listed for this step.
(3) Glycolate + Oxygen => Glyoxylate + Hydrogen peroxide. Reaction R00475. No gene is listed for this step.
(4) Hydrogen peroxide => Oxygen. 2 Hydrogen peroxide <=> Oxygen + 2 H2O (R00009, EC 1.11.1.6). Catalysed by catalase: IMCC20628_00156.
(5) From the product of step 3: Glyoxylate + L-Glutamate => 2-Oxoglutarate + Glycine. Glycine + 2-Oxoglutarate <=> Glyoxylate + L-Glutamate (R00372, EC 2.6.1.44). Catalysed by alanine-glyoxylate transaminase / serine-glyoxylate transaminase / serine-pyruvate transaminase: IMCC20628_00198.
- Alternative to step 5: Glyoxylate => Glycine. L-Alanine + Glyoxylate <=> Pyruvate + Glycine (R00369, EC 2.6.1.44). Catalysed by alanine-glyoxylate transaminase / serine-glyoxylate transaminase / serine-pyruvate transaminase: IMCC20628_00198.
(6) Glycine => L-Serine. 5,10-Methylenetetrahydrofolate + Glycine + H2O <=> Tetrahydrofolate + L-Serine (R00945, EC 2.1.2.1). Catalysed by glycine hydroxymethyltransferase: IMCC20628_02382.
(7) L-Serine + Glyoxylate <=> Hydroxypyruvate + Glycine (R00588, EC 2.6.1.45). Catalysed by alanine-glyoxylate transaminase / serine-glyoxylate transaminase / serine-pyruvate transaminase: IMCC20628_00198.
(8) Hydroxypyruvate => D-Glycerate. Reaction R01388 or R01392. No gene is listed for this step.
(9) D-Glycerate => 3-Phospho-D-glycerate. Reaction R01514. No gene is listed for this step.
(10) From the product of step 7: Glycine => Ammonia. Reaction R01221 (IMCC20628_03375, IMCC20628_00988, IMCC20628_02085, IMCC20628_04406, IMCC20628_01118, IMCC20628_03373, IMCC20628_03374), as in step 4 of module M00621.

[Further reactions]
- Acetyl-CoA => Malonyl-CoA. ATP + Acetyl-CoA + HCO3- <=> ADP + Orthophosphate + Malonyl-CoA (R00742, EC 6.4.1.2). Catalysed by acetyl-CoA carboxylase, biotin carboxylase subunit: IMCC20628_00011, IMCC20628_02284; acetyl-CoA carboxylase carboxyl transferase subunit alpha: IMCC20628_04538; acetyl-CoA carboxylase carboxyl transferase subunit beta: IMCC20628_04186; acetyl-CoA carboxylase biotin carboxyl carrier protein: IMCC20628_00010, IMCC20628_02283.
- 3-Hydroxypropionyl-CoA => Propenoyl-CoA. 3-Hydroxypropionyl-CoA <=> Propenoyl-CoA + H2O (R03045, EC 4.2.1.17). Catalysed by 3-hydroxyacyl-CoA dehydrogenase / enoyl-CoA hydratase / 3-hydroxybutyryl-CoA epimerase: IMCC20628_03632.
- Crotonoyl-CoA <=> (S)-3-Hydroxybutanoyl-CoA. (S)-3-Hydroxybutanoyl-CoA <=> Crotonoyl-CoA + H2O (R03026, EC 4.2.1.150, 4.2.1.17). Catalysed by short-chain-enoyl-CoA hydratase: IMCC20628_00202; 3-hydroxyacyl-CoA dehydrogenase / enoyl-CoA hydratase / 3-hydroxybutyryl-CoA epimerase: IMCC20628_03632.
- (S)-3-Hydroxybutanoyl-CoA <=> Acetoacetyl-CoA. (S)-3-Hydroxybutanoyl-CoA + NAD+ <=> Acetoacetyl-CoA + NADH + H+ (R01975, EC 1.1.1.35). Catalysed by 3-hydroxyacyl-CoA dehydrogenase / enoyl-CoA hydratase / 3-hydroxybutyryl-CoA epimerase: IMCC20628_03632; 3-hydroxyacyl-CoA dehydrogenase: IMCC20628_01277.
- D-Glycerate => 2-Phospho-D-glycerate. D-Glycerate + ATP <=> 2-Phospho-D-glycerate + ADP (R08572, EC 2.7.1.165). Catalysed by glycerate 2-kinase: IMCC20628_03285.
- Acetate => Acetyl-CoA. ATP + Acetate + CoA <=> AMP + Diphosphate + Acetyl-CoA (R00235, EC 6.2.1.1). Catalysed by acetyl-CoA synthetase: IMCC20628_04243, IMCC20628_04592.
- Formate + Tetrahydrofolate => 10-Formyltetrahydrofolate. Tetrahydrofolate + Formate + ATP <=> ADP + Orthophosphate + 10-Formyltetrahydrofolate (R00943, EC 6.3.4.3). Catalysed by formate--tetrahydrofolate ligase: IMCC20628_00614.
- 10-Formyltetrahydrofolate => 5,10-Methenyltetrahydrofolate. 5,10-Methenyltetrahydrofolate + H2O <=> 10-Formyltetrahydrofolate + H+ (R01655, EC 3.5.4.9). Catalysed by methylenetetrahydrofolate dehydrogenase (NADP+) / methenyltetrahydrofolate cyclohydrolase: 5 (IMCC20628_03432).
- 5,10-Methenyltetrahydrofolate => 5,10-Methylenetetrahydrofolate. 5,10-Methylenetetrahydrofolate + NADP+ <=> 5,10-Methenyltetrahydrofolate + NADPH (R01220, EC 1.5.1.5). Catalysed by methylenetetrahydrofolate dehydrogenase (NADP+) / methenyltetrahydrofolate cyclohydrolase: 5.
- 5,10-Methylenetetrahydrofolate => 5-Methyltetrahydrofolate. 5-Methyltetrahydrofolate + NAD+ <=> 5,10-Methylenetetrahydrofolate + NADH + H+ (R07168, EC 1.5.1.54). Catalysed by methylenetetrahydrofolate reductase (NADH): IMCC20628_00831, IMCC20628_01023.
- 3-Oxopropanoate => Acetyl-CoA. 3-Oxopropanoate + CoA + NAD+ <=> Acetyl-CoA + CO2 + NADH + H+ (R00705, EC 1.2.1.18, 1.2.1.27). Catalysed by malonate-semialdehyde dehydrogenase (acetylating) / methylmalonate-semialdehyde dehydrogenase: IMCC20628_00579, IMCC20628_01943.
- 3-Oxopropanoate => Acetyl-CoA. 3-Oxopropanoate + CoA + NADP+ <=> Acetyl-CoA + CO2 + NADPH + H+ (R00706, EC 1.2.1.18). Catalysed by malonate-semialdehyde dehydrogenase (acetylating) / methylmalonate-semialdehyde dehydrogenase: IMCC20628_00579, IMCC20628_01943.
- Trimethylamine => 2-(Methylthio)ethanesulfonate. Trimethylamine + Coenzyme M <=> 2-(Methylthio)ethanesulfonate + Dimethylamine (R09124, EC 2.1.1.250). Catalysed by trimethylamine---corrinoid protein Co-methyltransferase: IMCC20628_00541, IMCC20628_01033, IMCC20628_02885, IMCC20628_03005.
- 2-Dehydro-3-deoxy-D-gluconate => 2-Dehydro-3-deoxy-6-phospho-D-gluconate. ATP + 2-Dehydro-3-deoxy-D-gluconate <=> ADP + 2-Dehydro-3-deoxy-6-phospho-D-gluconate (R01541, EC 2.7.1.45). Catalysed by 2-dehydro-3-deoxygluconokinase: IMCC20628_00523.
- Oxaloacetate => Phosphoenolpyruvate. ATP + Oxaloacetate <=> ADP + Phosphoenolpyruvate + CO2 (R00341, EC 4.1.1.49). Catalysed by phosphoenolpyruvate carboxykinase (ATP): IMCC20628_04200.
- D-Ribose 5-phosphate <=> 5-Phospho-alpha-D-ribose 1-diphosphate. ATP + D-Ribose 5-phosphate <=> AMP + 5-Phospho-alpha-D-ribose 1-diphosphate (R01049, EC 2.7.6.1). Catalysed by ribose-phosphate pyrophosphokinase: IMCC20628_00698.
- (Z)-But-2-ene-1,2,3-tricarboxylate <=> (2S,3R)-3-Hydroxybutane-1,2,3-tricarboxylate. (2S,3R)-3-Hydroxybutane-1,2,3-tricarboxylate <=> (Z)-But-2-ene-1,2,3-tricarboxylate + H2O (R04425, EC 4.2.1.99). Catalysed by aconitate hydratase A / 2-methylisocitrate dehydratase: IMCC20628_04333.
- Pyruvate => Acetyl-CoA. Pyruvate + CoA + NAD+ <=> Acetyl-CoA + CO2 + NADH + H+ (R00209, EC 1.2.1.104). Catalysed by pyruvate dehydrogenase E1 component subunit alpha: IMCC20628_02091; pyruvate dehydrogenase E1 component subunit beta: IMCC20628_02090; dihydrolipoyl dehydrogenase: IMCC20628_00988, IMCC20628_02085, IMCC20628_04406; pyruvate dehydrogenase E2 component (dihydrolipoyllysine-residue acetyltransferase): IMCC20628_02089.
- (S)-3-Hydroxybutanoyl-CoA <=> Acetoacetyl-CoA. (S)-3-Hydroxybutanoyl-CoA + NADP+ <=> Acetoacetyl-CoA + NADPH + H+ (R01976, EC 1.1.1.157). Catalysed by 3-hydroxybutyryl-CoA dehydrogenase: IMCC20628_04575.
- 2-Oxoglutarate => Succinyl-CoA. 2-Oxoglutarate + CoA + NAD+ <=> Succinyl-CoA + CO2 + NADH + H+ (R08549, EC 1.2.1.105). Catalysed by 2-oxoglutarate dehydrogenase E1 component: IMCC20628_04402; dihydrolipoyl dehydrogenase: IMCC20628_00988, IMCC20628_02085, IMCC20628_04406; 2-oxoglutarate dehydrogenase E2 component (dihydrolipoamide succinyltransferase): IMCC20628_04403.
- alpha-D-Glucose 6-phosphate <=> beta-D-Fructose 6-phosphate (R02740, EC 5.3.1.9). Catalysed by glucose-6-phosphate isomerase: IMCC20628_03664.
- L-Serine => Ammonia + Pyruvate. L-Serine <=> Pyruvate + Ammonia (R00220, EC 4.3.1.17, 4.3.1.19). Catalysed by L-serine dehydratase: IMCC20628_02157; threonine dehydratase: IMCC20628_00627, IMCC20628_01726, IMCC20628_03274.
- Ammonia => Carbamoyl phosphate. ATP + Ammonia + HCO3- <=> ADP + Carbamoyl phosphate + H2O (R00150, EC 2.7.2.2). Catalysed by carbamate kinase: IMCC20628_00036.
- Formate => CO2. Formate + NAD+ <=> H+ + CO2 + NADH (R00519, EC 1.17.1.9). Catalysed by formate dehydrogenase major subunit: IMCC20628_02692, IMCC20628_03309; formate dehydrogenase iron-sulfur subunit: IMCC20628_03308; formate dehydrogenase subunit gamma: IMCC20628_03307; formate dehydrogenase beta subunit: IMCC20628_02693.
- D-Gluconic acid => 6-Phospho-D-gluconate. ATP + D-Gluconic acid <=> ADP + 6-Phospho-D-gluconate (R01737, EC 2.7.1.12). Catalysed by gluconokinase: IMCC20628_03843.
- Formaldehyde => Formate. S-Formylglutathione + H2O <=> Formate + Glutathione (R00527, EC 3.1.2.12). Catalysed by S-formylglutathione hydrolase: IMCC20628_02190.
- Formaldehyde => Formate. S-(Hydroxymethyl)glutathione + NAD+ <=> S-Formylglutathione + NADH + H+ (R06983, EC 1.1.1.284). Catalysed by S-(hydroxymethyl)glutathione dehydrogenase / alcohol dehydrogenase: IMCC20628_02189.
- Links beta-D-Glucose and D-Glucono-1,5-lactone. beta-D-Glucose + NAD+ <=> D-Glucono-1,5-lactone + NADH + H+ (R01520, EC 1.1.1.47). Catalysed by glucose 1-dehydrogenase: IMCC20628_04241.
- Links beta-D-Glucose and D-Glucono-1,5-lactone. beta-D-Glucose + NADP+ <=> D-Glucono-1,5-lactone + NADPH + H+ (R01521, EC 1.1.1.47). Catalysed by glucose 1-dehydrogenase: IMCC20628_04241.

[Modules complete in this genome]
- Serine biosynthesis, glycerate-3P => serine (M00020)
- Cysteine biosynthesis, serine => cysteine (M00021)
- Citrate cycle, first carbon oxidation, oxaloacetate => 2-oxoglutarate (M00010)
- Citrate cycle, second carbon oxidation, 2-oxoglutarate => oxaloacetate (M00011)
- Glyoxylate cycle (M00012)
- Glycolysis, core module involving three-carbon compounds (M00002)
- Pentose phosphate pathway (Pentose phosphate cycle) (M00004)
- PRPP biosynthesis, ribose-5P => PRPP (M00005)
- Pentose phosphate pathway, oxidative phase, glucose-6P => ribulose-5P (M00006)
- Glycolysis (Embden-Meyerhof pathway), glucose => pyruvate (M00001)
- Pentose phosphate pathway, non-oxidative phase, fructose-6P => ribose-5P (M00007)
- Entner-Doudoroff pathway, glucose-6P => glyceraldehyde-3P + pyruvate (M00008)
- Citrate cycle (TCA cycle, Krebs cycle) (M00009)
- Propanoyl-CoA metabolism, propanoyl-CoA => succinyl-CoA (M00741)
- Glycine cleavage system (M00621)
- Phosphate acetyltransferase-acetate kinase pathway, acetyl-CoA => acetate (M00579)
- Pyruvate oxidation, pyruvate => acetyl-CoA (M00307)
- CAM (Crassulacean acid metabolism), light (M00169)
